One subsystem of Ligilactobacillus_salivarius_MAG_02_testmultiplegenomes (TheMEMOLab/SalmonMicrobialGenomeAtlas_SMGA), a genome-scale metabolic model of Ligilactobacillus salivarius: 5 reactions and 8 genes.

1. D-alanine transaminase, EC 2.6.1.21
   2-Oxoglutarate + D-alanine <=> D-Glutamate + Pyruvate  (cytosol)
   Genes: Ligilactobacillus_salivarius_MAG_02__testmultiplegenomes.RAST.CDS.273

2. glutamate racemase, EC 5.1.1.3
   D-Glutamate <=> L-glutamate  (cytosol)
   Genes: Ligilactobacillus_salivarius_MAG_02__testmultiplegenomes.RAST.CDS.1497

3. Glutamine Synthetase, EC 6.3.1.2
   ATP + L-glutamate + Ammonium => ADP + L-glutamine + H+ + phosphate  (cytosol)
   Genes: Ligilactobacillus_salivarius_MAG_02__testmultiplegenomes.RAST.CDS.1804

4. glutaminase, EC 1.4.1.13, 1.4.7.1, 3.5.1.2
   L-glutamine + H2O => L-glutamate + Ammonium  (cytosol)
   Genes: (Ligilactobacillus_salivarius_MAG_02__testmultiplegenomes.RAST.CDS.570 or Ligilactobacillus_salivarius_MAG_02__testmultiplegenomes.RAST.CDS.1504) or (Ligilactobacillus_salivarius_MAG_02__testmultiplegenomes.RAST.CDS.571 or Ligilactobacillus_salivarius_MAG_02__testmultiplegenomes.RAST.CDS.1505)

5. glutamate dehydrogenase (NADP), EC 1.4.1.13, 1.4.1.3, 1.4.1.4
   L-glutamate + H2O + NADP+ <=> 2-Oxoglutarate + H+ + NADPH + Ammonium  (cytosol)
   Genes: Ligilactobacillus_salivarius_MAG_02__testmultiplegenomes.RAST.CDS.1775

Subsystem: Glutamate metabolism